# Cardiolipin Biosynthesis CL(i-14:0/a-13:0/i-24:0/i-17:0) (SMP0061148, PW062099)

Organism: Homo sapiens
Category: Disease

## Description
Cardiolipin (CL) is an important component of the inner mitochondrial membrane where it constitutes about 20% of the total lipid composition. It is essential for the optimal function of numerous enzymes that are involved in mitochondrial energy metabolism. (Wikipedia) Cardiolipin biosynthesis occurs mainly in the mitochondria, but there also exists an alternative synthesis route for CDP-diacylglycerol that takes place in the endoplasmic reticulum. This second route may supplement this pathway. All membrane-localized enzymes are coloured dark green in the image. First, dihydroxyacetone phosphate (or glycerone phosphate) from glycolysis is used by the cytosolic enzyme glycerol-3-phosphate dehydrogenase [NAD(+)] to synthesize sn-glycerol 3-phosphate. Second, the mitochondrial outer membrane enzyme glycerol-3-phosphate acyltransferase esterifies an acyl-group to the sn-1 position of sn-glycerol 3-phosphate to form 1-acyl-sn-glycerol 3-phosphate (lysophosphatidic acid or LPA). Third, the enzyme 1-acyl-sn-glycerol-3-phosphate acyltransferase converts LPA into phosphatidic acid (PA or 1,2-diacyl-sn-glycerol 3-phosphate) by esterifying an acyl-group to the sn-2 position of the glycerol backbone. PA is then transferred to the inner mitochondrial membrane to continue cardiolipin synthesis. Fourth, magnesium-dependent phosphatidate cytidylyltransferase catalyzes the conversion of PA into CDP-diacylglycerol. Fifth, CDP-diacylglycerol--glycerol-3-phosphate 3-phosphatidyltransferase synthesizes phosphatidylglycerophosphate (PGP). Sixth, phosphatidylglycerophosphatase and protein-tyrosine phosphatase dephosphorylates PGP to form phosphatidylglycerol (PG). Last, cardiolipin synthase catalyzes the synthesis of cardiolipin by transferring a phosphatidyl group from a second CDP-diacylglycerol to PG. It requires a divalent metal cation cofactor. Newly synthesized cardiolipins undergo remodeling, a process carried out by the enzyme tafazzin. A mutated tafazzin gene disrupts this post-synthetic remodeling and causes Barth syndrome (BTHS), an X-linked human disease (PMID: 16973164). BTHS patients seem to lack acyl specificity and consequently, many potential cardiolipin species can exist (PMID: 16226238).

## Reactions
1. NADH + Dihydroxyacetone phosphate + Hydrogen Ion => NAD + Glycerol 3-phosphate; catalyst: Glycerol-3-phosphate dehydrogenase [NAD(+)], cytoplasmic (GPD1)
2. Isotetradecanoyl-CoA + Glycerol 3-phosphate => Coenzyme A + LPA(i-14:0/0:0); catalyst: Glycerol-3-phosphate acyltransferase 1, mitochondrial (GPAM)
3. LPA(i-14:0/0:0) + Anteisotridecanoyl-CoA => Coenzyme A + PA(i-14:0/a-13:0); catalyst: 1-acyl-sn-glycerol-3-phosphate acyltransferase epsilon (AGPAT5)
4. Cytidine triphosphate + PA(i-14:0/a-13:0) => CDP-DG(i-14:0/a-13:0) + Pyrophosphate; catalyst: Phosphatidate cytidylyltransferase 2 (CDS2); EC 2.7.7.41
5. CDP-DG(i-14:0/a-13:0) + Glycerol 3-phosphate => Cytidine monophosphate + PGP(i-14:0/a-13:0); catalyst: CDP-diacylglycerol--glycerol-3-phosphate 3-phosphatidyltransferase, mitochondrial (PGS1); EC 2.7.8.5
6. Water + PGP(i-14:0/a-13:0) => PG(i-14:0/a-13:0) + Phosphate; catalyst: Phosphatidylglycerophosphatase and protein-tyrosine phosphatase 1 (PTPMT1)
7. CDP-DG(i-24:0/i-17:0) + PG(i-14:0/a-13:0) => Cytidine monophosphate + CL(i-14:0/a-13:0/i-24:0/i-17:0); catalyst: Cardiolipin synthase (CRLS1)

## Linked pathways
Glycolysis via Dihydroxyacetone phosphate

## Proteins
Phosphatidate cytidylyltransferase 2 (CDS2, O95674); Cardiolipin synthase (CRLS1, Q9UJA2); CDP-diacylglycerol--glycerol-3-phosphate 3-phosphatidyltransferase, mitochondrial (PGS1, Q32NB8); Glycerol-3-phosphate acyltransferase 1, mitochondrial (GPAM, Q9HCL2); Glycerol-3-phosphate dehydrogenase [NAD(+)], cytoplasmic (GPD1, P21695); Phosphatidylglycerophosphatase and protein-tyrosine phosphatase 1 (PTPMT1, Q8WUK0); 1-acyl-sn-glycerol-3-phosphate acyltransferase epsilon (AGPAT5, Q9NUQ2)

## Metabolites
Anteisotridecanoyl-CoA; CDP-DG(i-14:0/a-13:0); CDP-DG(i-24:0/i-17:0); CL(i-14:0/a-13:0/i-24:0/i-17:0); Coenzyme A; Cytidine monophosphate; Cytidine triphosphate; Dihydroxyacetone phosphate; Glycerol 3-phosphate; Hydrogen Ion; Isotetradecanoyl-CoA; LPA(i-14:0/0:0); NAD; NADH; PA(i-14:0/a-13:0); PG(i-14:0/a-13:0); PGP(i-14:0/a-13:0); Phosphate; Pyrophosphate; Water

## References
PMID 16678169, PMID 21173190, PMID 22409430, PMID 18238778, PMID 16460752, PMID 24549054, PMID 7772607, PMID 14702039, PMID 17974005